hypotaurine degradation in an organism or community that the file does not name
Subsystem of filtered-Reactions.tbl (DriesClose/Validation-PaRMMoSaHN), a genome-scale metabolic model of an organism or community that the file does not name. It holds 24 reactions and 1 gene.

reaction | equation | compartment | EC | gene rule | PMID
rxn00196_c0: 2,5-dioxopentanoate:NADP+ 5-oxidoreductase | H2O + NADP + 2,5-Dioxopentanoate <-> 2 H+ + 2-Oxoglutarate + NADPH | cytosol | 1.2.1.3, 1.1.1.70 | MAHDIM_12250 | -
rxn00506_c0: Acetaldehyde:NAD+ oxidoreductase | H2O + NAD + Acetaldehyde -> 2 H+ + NADH + Acetate | cytosol | 1.2.1.3, 1.1.1.70 | MAHDIM_12250 | -
rxn00653_c0: 3-aminopropanal:NAD+ oxidoreductase | 2 H+ + NADH + beta-Alanine <-> H2O + NAD + 3-Aminopropanal | cytosol | 1.2.1.3, 1.1.1.70 | MAHDIM_12250 | -
rxn01286_c0: D-Glyceraldehyde:NAD+ oxidoreductase | H2O + NAD + D-Glyceraldehyde -> 2 H+ + NADH + Glycerate | cytosol | 1.2.1.3, 1.1.1.70 | MAHDIM_12250 | -
rxn01459_c0: 4-Aminobutyraldehyde:NAD+ oxidoreductase | H2O + NADP + 4-Aminobutanal -> 2 H+ + NADPH + GABA | cytosol | 1.2.1.3, 1.1.1.70 | MAHDIM_12250 | -
rxn01851_c0: 4-aminobutanal:NAD+ 1-oxidoreductase | H2O + NAD + 4-Aminobutanal -> 2 H+ + NADH + GABA | cytosol | 1.2.1.3, 1.1.1.70 | MAHDIM_12250 | -
rxn01937_c0: Indole-3-acetaldehyde:NAD+ oxidoreductase | H2O + NAD + Indoleacetaldehyde <-> 2 H+ + NADH + Indoleacetate | cytosol | 1.2.1.3, 1.1.1.70 | MAHDIM_12250 | -
rxn02106_c0: 2-Propyn-1-al:NAD+ oxidoreductase | H2O + NAD + 2-Propyn-1-al <-> 2 H+ + NADH + Propynoate | cytosol | 1.2.1.3, 1.1.1.70 | MAHDIM_12250 | -
rxn02122_c0: D-Glucuronolactone:NAD+ oxidoreductase | 2 H2O + NAD + Glucurone -> 3 H+ + NADH + D-Glucarate | cytosol | 1.2.1.3, 1.1.1.70 | MAHDIM_12250 | -
rxn02350_c0: 4-Trimethylammoniobutanal:NAD+ 1-oxidoreductase | H2O + NAD + 4-Trimethylammoniobutanal <-> 2 H+ + NADH + gamma-butyrobetaine | cytosol | 1.2.1.3, 1.1.1.70 | MAHDIM_12250 | -
rxn02364_c0: 3,4-Dihydroxyphenylacetaldehyde:NAD+ oxidoreductase | H2O + NAD + Protocatechuatealdehyde <-> 2 H+ + NADH + Homoprotocatechuate | cytosol | 1.2.1.3, 1.1.1.70 | MAHDIM_12250 | -
rxn02729_c0: (S)-Methylmalonate semialdehyde:NAD+ oxidoreductase | H2O + NAD + 3-Oxo-2-methylpropanoate <-> 2 H+ + NADH + Methylmalonate | cytosol | 1.2.1.3, 1.1.1.70 | MAHDIM_12250 | -
rxn02853_c0: Imidazole acetaldehyde:NAD+ oxidoreductase | H2O + NAD + Imidazole acetaldehyde <-> 2 H+ + NADH + 4-Imidazoleacetate | cytosol | 1.2.1.3, 1.1.1.70 | MAHDIM_12250 | -
rxn03106_c0: 3alpha,7alpha-Dihydroxy-5beta-cholestan-26-al:NAD+ oxidoreductase | H2O + NAD + 3alpha,7alpha-Dihydroxy-5beta-cholestan-26-al <-> 2 H+ + NADH + 3alpha,7alpha-Dihydroxy-5beta-cholestanate | cytosol | 1.2.1.3, 1.1.1.70 | MAHDIM_12250 | -
rxn03335_c0: 3,4-Dihydroxymandelaldehyde:NAD+ oxidoreductase | H2O + NAD + 3,4-Dihydroxymandelaldehyde <-> 2 H+ + NADH + Dihydroxymandelic acid | cytosol | 1.2.1.3, 1.1.1.70 | MAHDIM_12250 | -
rxn03343_c0: 3-Methoxy-4-hydroxyphenylglycolaldehyde:NAD+ oxidoreductase | H2O + NAD + 3-Methoxy-4-hydroxyphenylglycolaldehyde <-> 2 H+ + NADH + Vanillylmandelic acid | cytosol | 1.2.1.3, 1.1.1.70 | MAHDIM_12250 | -
rxn03354_c0: 5-Hydroxyindoleacetaldehyde:NAD+ oxidoreductase | H2O + NAD + 5-Hydroxyindoleacetaldehyde <-> 2 H+ + NADH + 5-Hydroxyindoleacetate | cytosol | 1.2.1.3, 1.1.1.70 | MAHDIM_12250 | -
rxn03423_c0: N4-Acetylaminobutanal:NAD+ oxidoreductase | H2O + NAD + N4-Acetylaminobutanal <-> 2 H+ + NADH + 4-Acetamidobutanoate | cytosol | 1.2.1.3, 1.1.1.70 | MAHDIM_12250 | -
rxn03598_c0: Chloroacetaldehyde:NAD+ oxidoreductase | H2O + NAD + 2-Chloroethanal <-> 2 H+ + NADH + Chloroacetic acid | cytosol | 1.2.1.3, 1.1.1.70 | MAHDIM_12250 | -
rxn04234_c0: Aldehyde:NAD+ oxidoreductase | H2O + NAD + Perillaldehyde <-> 2 H+ + NADH + Perillic acid | cytosol | 1.2.1.3, 1.1.1.70 | MAHDIM_12250 | -
rxn09975_c0: 1-octanal dehydrogenase (NAD+) | H2O + NAD + octanal <-> 2 H+ + NADH + octanoate | cytosol | 1.2.1.3, 1.1.1.70 | MAHDIM_12250 | -
rxn31363_c0: aldehyde dehydrogenase, putative / antiquitin, putative | H2O + NADP + Acetaldehyde -> 2 H+ + NADPH + Acetate | cytosol | 1.2.1.3, 1.1.1.70 | MAHDIM_12250 | -
rxn33160_c0: 3-Butyn-1-al:NAD+ oxidoreductase | H2O + NAD + 3-Butyn-1-al <-> 2 H+ + NADH + 3-Butynoate | cytosol | 1.2.1.3, 1.1.1.70 | MAHDIM_12250 | -
rxn38862_c0: ALDEHYDE DEHYDROGENASE | H2O + NAD + 2-Oxopropanal -> 2 H+ + Pyruvate + NADH | cytosol | 1.2.1.3, 1.1.1.70 | MAHDIM_12250 | -